One subsystem of AGORA2 Escherichia coli O104 H4 str Ec11 6006, a genome-scale metabolic model of Escherichia coli O104 H4 str Ec11 6006, version 2.01: 8 reactions and 10 genes.

1. 2-Dehydro-3-deoxy-L-arabinonate hydro-lyase, EC 4.2.1.43
   2-Dehydro-3-deoxy-L-pentonate -> 2,5-Dioxopentanoate + Water  (cytosol)
   Genes: WP_000048190.1 or BAE67_RS01470
   MetaNetX MNXR7131

2. L-ascorbate 6-phosphate lactonase, EC 3.1.1.-
   L-ascorbate-6-phosphate + Water -> 3-keto-L-gulonate-6-phosphate + proton  (cytosol)
   Genes: BAE67_RS13645
   MetaNetX MNXR68413

3. galactarate dehydratase, EC 4.2.1.42
   D-Galactarate -> 5-Dehydro-4-deoxy-D-glucarate + Water  (cytosol)
   Genes: BAE67_RS07515 or (BAE67_RS11325 or WP_001226604.1)
   MetaNetX MNXR2498

4. 5-dehydro-4-deoxyglucarate aldolase, EC 4.1.2.20
   5-Dehydro-4-deoxy-D-glucarate -> 2-Hydroxy-3-oxopropanoate + Pyruvate  (cytosol)
   Genes: BAE67_RS07505
   MetaNetX MNXR2674

5. 2-dehydro-3-deoxyglucarate aldolase (EC 4.1.2.20)
   2-Hydroxy-3-oxopropanoate + Pyruvate <-> 2-Dehydro-3-deoxy-D-glucarate  (cytosol)
   Genes: BAE67_RS07505
   MetaNetX MNXR6097

6. glucarate dehydratase, EC 4.2.1.40
   D-glucarate(2-) -> 5-Dehydro-4-deoxy-D-glucarate + Water  (cytosol)
   Genes: WP_000098237.1 or BAE67_RS05190
   MetaNetX MNXR2675

7. D-glucarate hydro-lyase, EC 4.2.1.40
   D-glucarate(2-) -> 2-Dehydro-3-deoxy-D-glucarate + Water  (cytosol)
   Genes: BAE67_RS05190 or WP_000098237.1
   MetaNetX MNXR17798

8. L-Gulono-1,4-lactone lactonohydrolase
   L-gulono-1,4-lactone + Water <-> L-gulonate + proton  (cytosol)
   Genes: WP_000635545.1

Genes: WP_000048190.1, BAE67_RS01470, BAE67_RS07505, BAE67_RS13645, BAE67_RS07515, BAE67_RS11325, WP_001226604.1, WP_000098237.1, BAE67_RS05190, WP_000635545.1

Subsystem: Ascorbate and aldarate metabolism